Folate metabolism in Salmonella enterica subsp enterica serovar Virchow str SL491
Subsystem of AGORA2 Salmonella enterica subsp enterica serovar Virchow str SL491, a genome-scale metabolic model of Salmonella enterica subsp enterica serovar Virchow str SL491, version 2.01. It holds 28 reactions and 32 genes.

reaction | equation | compartment | EC | gene rule | PMID
ADCS: 4-amino-4-deoxychorismate synthase | chorismate + L-glutamine -> 4-amino-4-deoxychorismate + L-glutamate | cytosol | 2.6.1.85 | 465517.1.1466_21.peg or 465517.1.3130_22.peg | -
ADCL: 4-aminobenzoate synthase | 4-amino-4-deoxychorismate -> 4-Aminobenzoate + H+ + Pyruvate | cytosol | 4.1.3.38 | 465517.1.3841.peg | -
DHPS: dihydropteroate synthase | 2-Amino-4-hydroxy-6-hydroxymethyl-7,8-dihydropteridine + 4-Aminobenzoate -> Dihydropteroate + H2O | cytosol | 2.5.1.15 | (SEV_RS08090 or WP_000764711.1) or WP_000445184.1 | -
DHFS: dihydrofolate synthase | ATP + Dihydropteroate + L-glutamate -> ADP + 7,8-Dihydrofolate + H+ + phosphate | cytosol | 6.3.2.12 | 465517.1.2568_11_19.peg | -
DHFOR2: dihydrofolate reductase | 7,8-Dihydrofolate + NADP+ <-> Folate + NADPH | cytosol | 1.5.1.3 | SEV_RS00880 or WP_000624379.1 or SEV_RS05250 | -
DHFR: Dihydrofolate Reductase | 7,8-Dihydrofolate + H+ + NADPH <-> NADP+ + 5,6,7,8-Tetrahydrofolate | cytosol | 1.5.1.3 | 465517.1.194_12.peg | -
5MTHFGLUNFT: 5-Formyltetrahydrofolate:L-glutamate N-formiminotransferase | 5-formyltetrahydrofolate(2-) + L-glutamate <-> H+ + N-Formyl-L-glutamate + 5,6,7,8-Tetrahydrofolate | cytosol | - | WP_001285174.1 or SEV_RS07520 | -
FPGS_tm: TetrahydrofolateL-glutamate gamma-ligase (ADP-forming) | ATP + L-glutamate + 5,6,7,8-Tetrahydrofolate -> ADP + H+ + phosphate + Tetrahydrofolyl-[Glu](2) | cytosol | 6.3.2.17 | 465517.1.2568_11_19.peg | -
GLUFORT: Glutamate formiminotransferase (EC 2.1.2.5) @ Glutamate formyltransferase | 5-Formiminotetrahydrofolate + L-glutamate <-> N-Formimidoyl-L-glutamate + H+ + 5,6,7,8-Tetrahydrofolate | cytosol | 2.1.2.5 | SEV_RS07520 or WP_001285174.1 | -
GLYCL: Glycine Cleavage System | Glycine + NAD+ + 5,6,7,8-Tetrahydrofolate -> CO2 + 5,10-Methylenetetrahydrofolate + NADH + Ammonium | cytosol | 2.1.2.10 | WP_001266938.1 or WP_000972970.1 or (WP_001028589.1 or SEV_RS11940) | -
METFR: methylenetetrahydrofolate reductase NADPH2 | 5-Methyltetrahydrofolate + NADP+ <-> 2 H+ + 5,10-Methylenetetrahydrofolate + NADPH | cytosol | 1.5.1.20 | WP_000007504.1 or SEV_RS03825 | -
MTHFD: Methylenetetrahydrofolate Dehydrogenase (NADP) | 5,10-Methylenetetrahydrofolate + NADP+ <-> 5,10-Methenyltetrahydrofolate + NADPH | cytosol | 1.5.1.5 | SEV_RS22320 and SEV_RS22320 | -
FOMETR: aminomethyltransferase | 5-formyltetrahydrofolate(2-) + H+ <-> H2O + 5,10-Methenyltetrahydrofolate | cytosol | - | SEV_RS11940 or WP_001028589.1 | -
MTHFC: Methenyltetrahydrofolate Cyclohydrolase | H2O + 5,10-Methenyltetrahydrofolate <-> 10-Formyltetrahydrofolate + H+ | cytosol | 3.5.4.9 | SEV_RS22320 and SEV_RS22320 | -
FPGS7: Folylpolyglutamate Synthetase (10Fthf) | 10-Formyltetrahydrofolate + ATP + 4 L-glutamate -> 10-formyltetrahydrofolate-[Glu](5) + ADP + 3 H2O + H+ + phosphate | cytosol | 6.3.2.17 | SEV_RS12635 and SEV_RS12635 | -
FTHFD: formyltetrahydrofolate deformylase | 10-Formyltetrahydrofolate + H2O -> Formate + H+ + 5,6,7,8-Tetrahydrofolate | cytosol | 3.5.1.10 | WP_001191156.1 or SEV_RS15720 | -
THFHL: rxn03005 | N2-Formyl-N1-(5-phospho-D-ribosyl)glycinamide + 2 H+ + 5,6,7,8-Tetrahydrofolate <-> N1-(5-Phospho-D-ribosyl)glycinamide + H2O + 5,10-Methenyltetrahydrofolate | cytosol | - | SEV_RS11940 or WP_001028589.1 | -
FOLD3: dihydropteroate synthase | 2-Amino-4-hydroxy-6-hydroxymethyl-7,8-dihydropteridine diphosphate + 4-Aminobenzoate -> Dihydropteroate + Diphosphate | cytosol | 2.5.1.15 | 465517.1.1641.peg | -
DAPMDH: Meso-diaminopimelate D-dehydrogenase | meso-2,6-Diaminoheptanedioate + H2O + NADP+ <-> H+ + L-2-Amino-6-oxopimelate + NADPH + Ammonium | cytosol | 1.4.1.16 | 465517.1.1939.peg or 465517.1.2573.peg | -
DNTPPA: Dihydroneopterin triphosphate pyrophosphatase | 7,8-dihydroneopterin 3-triphosphate(4-) + H2O -> Dihydroneopterin monophosphate + H+ + Diphosphate | cytosol | 3.6.1.- | - | -
DNMPPA: Dihydroneopterin monophosphate dephosphorylase | Dihydroneopterin monophosphate + H2O -> Dihydroneopterin + phosphate | cytosol | 3.6.1.- | - | -
DHNPA: dihydroneopterin aldolase | Dihydroneopterin -> 2-Amino-4-hydroxy-6-hydroxymethyl-7,8-dihydropteridine + glycolaldehyde | cytosol | 4.1.2.25 | 465517.1.1721_7.peg | -
HPPK: 2-amino-4-hydroxy-6-hydroxymethyldihydropteridine diphosphokinase | 2-Amino-4-hydroxy-6-hydroxymethyl-7,8-dihydropteridine + ATP -> 2-Amino-4-hydroxy-6-hydroxymethyl-7,8-dihydropteridine diphosphate + AMP + H+ | cytosol | 2.7.6.3 | 465517.1.81.peg | -
FTHFCL: 5-Formethyltetrahydrofolate Cyclo-Ligase | 5-formyltetrahydrofolate(2-) + ATP -> ADP + 5,10-Methenyltetrahydrofolate + phosphate | cytosol | 6.3.3.2 | (SEV_RS09310 or WP_001536377.1) or WP_001263764.1 | -
r0120: GTP 7, 8-8, 9-Dihydrolase | GTP + H2O -> Formamidopyrimidine nucleoside triphosphate | cytosol | 3.5.4.16 | SEV_RS13445 | -
r0775: Formamidopyrimidine Nucleoside Triphosphate 7, 8-8, 9-Dihydrolase | Formamidopyrimidine nucleoside triphosphate + H2O -> 2,5-Diaminopyrimidine nucleoside triphosphate + Formate + H+ | cytosol | 3.5.4.16 | SEV_RS13445 | -
r0777: GTP 7, 8-8, 9-Dihydrolase | 2,5-Diaminopyrimidine nucleoside triphosphate -> 2,5-Diamino-6-(5-triphosphoryl-3,4-trihydroxy-2-oxopentyl)- amino-4-oxopyrimidine | cytosol | 3.5.4.16 | SEV_RS13445 | -
r0708: 2-Amino-4-Hydroxy-6- (Erythro-1, 2, 3-Trihydroxypropyl) Dihydropteridine Triphosphate 7, 8-8, 9-Dihydrolase | 7,8-dihydroneopterin 3-triphosphate(4-) + H2O -> 2,5-Diamino-6-(5-triphosphoryl-3,4-trihydroxy-2-oxopentyl)- amino-4-oxopyrimidine | cytosol | 3.5.4.16 | SEV_RS13445 | -

Genes: WP_001285174.1, SEV_RS07520, 465517.1.3841.peg, 465517.1.1466_21.peg, 465517.1.3130_22.peg, 465517.1.1939.peg, 465517.1.2573.peg, SEV_RS00880, WP_000624379.1, SEV_RS05250, 465517.1.194_12.peg, 465517.1.2568_11_19.peg, 465517.1.1721_7.peg, SEV_RS08090, WP_000764711.1, WP_000445184.1, 465517.1.1641.peg, SEV_RS11940, WP_001028589.1, SEV_RS12635, SEV_RS09310, WP_001536377.1, WP_001263764.1, WP_001191156.1, SEV_RS15720, WP_001266938.1, WP_000972970.1, 465517.1.81.peg, WP_000007504.1, SEV_RS03825, SEV_RS22320, SEV_RS13445